Alanine and aspartate metabolism in Streptococcus agalactiae MRI Z1 212
Subsystem of AGORA2 Streptococcus agalactiae MRI Z1 212, a genome-scale metabolic model of Streptococcus agalactiae MRI Z1 212, version 2.01. It holds 8 reactions and 8 genes.

1. Alanine Racemase (ALAR), EC 5.1.1.1
   L-alanine <=> D-alanine  (cytosol)
   Genes: 1154875.3.1700.peg

2. D-alanine--D-alanine ligase (EC 6.3.2.4) (ALAALA)
   2 D-alanine + ATP => ADP + D-Alanyl-D-alanine + proton + hydrogenphosphate  (cytosol)

3. N-Acetyl-L-Aspartate Amidohydrolase (NACASPAH), EC 3.5.1.15
   N-acetyl-L-aspartate(2-) + Water => Acetate + L-aspartate  (cytosol)
   Genes: SAG0160_RS113240

4. argininosuccinate synthase, reversible (ARGSSr), EC 6.3.4.5
   L-aspartate + ATP + L-citrulline <=> AMP + N(omega)-(L-Arginino)succinate + proton + Diphosphate  (cytosol)
   Genes: 1154875.3.2102_23.peg

5. Argininosuccinate Lyase (ARGSL), EC 4.3.2.1
   N(omega)-(L-Arginino)succinate <=> L-arginine + Fumarate  (cytosol)
   Genes: 1154875.3.182_25.peg or 1154875.3.2103_26.peg

6. asparagine synthetase (ASNS2), EC 6.3.1.1
   L-aspartate + ATP + Ammonium => AMP + L-asparagine + proton + Diphosphate  (cytosol)
   Genes: 1154875.3.1896.peg

7. L-Asparagine Amidohydrolase / Cyanoamino Acid Metabolism / Nitrogen Metabolism Ec:3.5.1.1 Ec:3.5.1.38 (r0127)
   L-asparagine + Water => L-aspartate + Ammonium  (cytosol)
   Genes: 1154875.3.1695_15.peg

8. Aspartate Transaminase (ASPTA), EC 2.6.1.1
   2-Oxoglutarate + L-aspartate <=> L-glutamate + Oxaloacetate  (cytosol)
   Genes: 1154875.3.1970.peg